# Pantothenate and CoA biosynthesis - Francisella tularensis subsp. tularensis TIGB03
KEGG pathway ftg00770
Organism: Francisella tularensis subsp. tularensis TIGB03 (Prokaryotes > Bacteria > other Gammaproteobacteria > Francisella)
Derived from the reference map by orthology, which does not show that the pathway is active here.
Class: Metabolism > Metabolism of cofactors and vitamins

Coenzyme A biosynthesis, pantothenate => CoA (module M00120, complete in this genome):
(1) Pantothenate => D-4'-Phosphopantothenate. ATP + Pantothenate <=> ADP + D-4'-Phosphopantothenate (R03018, EC 2.7.1.33). Catalysed by type III pantothenate kinase: FTU_0104, FTU_1415.
(2) D-4'-Phosphopantothenate => (R)-4'-Phosphopantothenoyl-L-cysteine. CTP + D-4'-Phosphopantothenate + L-Cysteine <=> CMP + Diphosphate + (R)-4'-Phosphopantothenoyl-L-cysteine (R04231, EC 6.3.2.5). Catalysed by phosphopantothenoylcysteine decarboxylase / phosphopantothenate---cysteine ligase: dfp (FTU_1180).
(3) (R)-4'-Phosphopantothenoyl-L-cysteine => Pantetheine 4'-phosphate. (R)-4'-Phosphopantothenoyl-L-cysteine <=> Pantetheine 4'-phosphate + CO2 (R03269, EC 4.1.1.36). Catalysed by phosphopantothenoylcysteine decarboxylase / phosphopantothenate---cysteine ligase: dfp.
(4) Pantetheine 4'-phosphate <=> Dephospho-CoA. ATP + Pantetheine 4'-phosphate <=> Diphosphate + Dephospho-CoA (R03035, EC 2.7.7.3). Catalysed by pantetheine-phosphate adenylyltransferase: coaD (FTU_0626).
(5) Dephospho-CoA => CoA. ATP + Dephospho-CoA <=> ADP + CoA (R00130, EC 2.7.1.24). Catalysed by dephospho-CoA kinase: coaE (FTU_1502).

Pantothenate biosynthesis, valine/L-aspartate => pantothenate (module M00119, partly present):
(1) L-Valine <=> 3-Methyl-2-oxobutanoic acid. L-Valine + 2-Oxoglutarate <=> 3-Methyl-2-oxobutanoic acid + L-Glutamate (R01214, EC 2.6.1.42). Catalysed by branched-chain amino acid aminotransferase: ilvE (FTU_0234).
(2) 3-Methyl-2-oxobutanoic acid => 2-Dehydropantoate. 5,10-Methylenetetrahydrofolate + 3-Methyl-2-oxobutanoic acid + H2O <=> Tetrahydrofolate + 2-Dehydropantoate (R01226, EC 2.1.2.11). Catalysed by 3-methyl-2-oxobutanoate hydroxymethyltransferase: panB (FTU_1412).
(3) 2-Dehydropantoate <=> (R)-Pantoate. (R)-Pantoate + NADP+ <=> 2-Dehydropantoate + NADPH + H+ (R02472, EC 1.1.1.169). Catalysed by 2-dehydropantoate 2-reductase: FTU_1411.
(4) New starting compound: L-Aspartate => beta-Alanine. L-Aspartate <=> beta-Alanine + CO2 (R00489, EC 4.1.1.11). Catalysed by aspartate 1-decarboxylase: panD (FTU_1414).
(5) (R)-Pantoate + beta-Alanine => Pantothenate. ATP + (R)-Pantoate + beta-Alanine <=> AMP + Diphosphate + Pantothenate (R02473, EC 6.3.2.1). Catalysed by pantoate--beta-alanine ligase: panC (FTU_1413).

Further reactions:
  CoA + Apo-[acyl-carrier protein] => Acyl-carrier protein + Adenosine 3',5'-bisphosphate. CoA + Apo-[acyl-carrier protein] <=> Adenosine 3',5'-bisphosphate + Acyl-carrier protein (R01625, EC 2.7.8.-). Catalysed by 4'-phosphopantetheinyl transferase: FTU_1726.
  Pyruvate => (S)-2-Acetolactate. (S)-2-Acetolactate + CO2 <=> 2 Pyruvate (R00226, EC 2.2.1.6). Catalysed by acetolactate synthase I/III small subunit: ilvH (FTU_0686).
  (R)-2,3-Dihydroxy-3-methylbutanoate => 3-Methyl-2-oxobutanoic acid. (R)-2,3-Dihydroxy-3-methylbutanoate <=> 3-Methyl-2-oxobutanoic acid + H2O (R04441, EC 4.2.1.9). Catalysed by dihydroxy-acid dehydratase: ilvD (FTU_0684).
  Pantetheine => Pantetheine 4'-phosphate. ATP + Pantetheine <=> ADP + Pantetheine 4'-phosphate (R02971, EC 2.7.1.33). Catalysed by type III pantothenate kinase: FTU_0104, FTU_1415.
  N-((R)-Pantothenoyl)-L-cysteine => (R)-4'-Phosphopantothenoyl-L-cysteine. ATP + N-((R)-Pantothenoyl)-L-cysteine <=> ADP + (R)-4'-Phosphopantothenoyl-L-cysteine (R04391, EC 2.7.1.33). Catalysed by type III pantothenate kinase: FTU_0104, FTU_1415.

Modules complete in this genome:
  Coenzyme A biosynthesis, pantothenate => CoA (M00120)
